Glyoxylate and dicarboxylate metabolism in Helicobacter pylori BM012S
Subsystem of 1407463.3 (emmamglass/PATHGENN), a genome-scale metabolic model of Helicobacter pylori BM012S. It holds 6 reactions and 11 genes.
The model file names no subsystems; reactions are grouped by the subsystem or pathway that their identifiers have in BiGG, VMH, KEGG or MetaCyc, so a group may be only a fragment of its pathway.
Identifiers like heb:U063_1415 are KEGG genes, often of other species, which seem to stand in for this genome's matching genes.

- 4-Hydroxy-2-oxoglutarate ⇌ Glyoxalate + Pyruvate in the cytosol. 2-Keto-4-Hydroxyglutaric Aldolase (EC 4.1.3.16, 4.1.3.42), encoded by heb:U063_1415.
- NAD + Glycolate ⇌ NADH + Glyoxalate + H+ in the cytosol. Glycolate dehydrogenase (NAD) (EC 1.1.1.26, 1.1.1.29, 1.1.99.14), encoded by heb:U063_0439.
- 2 H2O2 → 2 H2O + O2 in the cytosol. CAT (EC 1.11.1.21, 1.11.1.6), encoded by heb:U063_1188 or hpl:HPB8_1087.
- Glycolate + O2 → H2O2 + Glyoxalate in the cytosol. (S)-2-Hydroxy-Acid Oxidase (EC 1.1.3.15), encoded by heb:U063_0816 or ddl:Desdi_1809 or heb:U063_0970 or dao:Desac_0637 or ftq:RO31_1351.
- H2O + 10-Formyltetrahydrofolate ⇌ Formate + H+ + Tetrahydrofolate in the cytosol. Formyltetrahydrofolate Hydrolase (EC 3.5.1.10), encoded by heb:U063_0238.
- NAD + Formate → NADH + CO2 in the cytosol. Nad+ Oxidoreductase (EC 1.17.1.9, 1.2.1.2), encoded by ade:Adeh_3756.